Xenobiotic tolerance in an organism or community that the file does not name
Subsystem of SRR9274678.asm1 (Gibbons-Lab/2021_microbiome_course_data), a genome-scale metabolic model of an organism or community that the file does not name. It holds 10 reactions and 1 gene.
The model file names no subsystems; reactions are grouped by the subsystem or pathway that their identifiers have in BiGG, VMH, KEGG or MetaCyc, so a group may be only a fragment of its pathway.

1. TNT nitroreductase 4 Hydroxylamino 2 6 dinitrotoluene
   H+ + 2 NADPH + 2 4 6 Trinitrotoluene => 4 Hydroxylamino 2 6 dinitrotoluene + H2O + 2 NADP+  (cytosol)
   Genes: k141_67_92

2. 2 4 6 dinitrotoluene meisenheimer dihydrideTNT derived hydroxylamines condensation
   4 Hydroxylamino 2 6 dinitrotoluene + 2 4 6 trinitrotoluene Meisenheimer dihydride complex => N N bis 3 5 dinitrotolyl amine + H2O + Nitrite  (cytosol)
   Genes: none (spontaneous)

3. N N bis 3 5 dinitrotolyl  amine extrusion pump
   N N bis 3 5 dinitrotolyl amine [cytosol] + H+ [periplasm] => N N bis 3 5 dinitrotolyl amine [extracellular space] + H+ [cytosol]

4. TNT nitroreductase 4 Hydroxylamino 2 6 dinitrotoluene
   H+ + 2 NADH + 2 4 6 Trinitrotoluene => 4 Hydroxylamino 2 6 dinitrotoluene + H2O + 2 NAD+  (cytosol)
   Genes: k141_67_92

5. TNT nitroreductase 2 Hydroxylamino 4 6 dinitrotoluene
   H+ + 2 NADPH + 2 4 6 Trinitrotoluene => 2 Hydroxylamino 4 6 dinitrotoluene + H2O + 2 NADP+  (cytosol)
   Genes: k141_67_92

6. 2 4 6 dinitrotoluene meisenheimer dihydrideTNT derived hydroxylamines condensation
   2 Hydroxylamino 4 6 dinitrotoluene + 2 4 6 trinitrotoluene Meisenheimer dihydride complex => N 2 methyl 3 5 dinitrophenyl 4 methyl 3 5 dinitroaniline + H2O + Nitrite  (cytosol)
   Genes: none (spontaneous)

7. N  2 methyl 3 5 dinitrophenyl  4 methyl 3 5 dinitroaniline extrusion pump
   N 2 methyl 3 5 dinitrophenyl 4 methyl 3 5 dinitroaniline [cytosol] + H+ [periplasm] => N 2 methyl 3 5 dinitrophenyl 4 methyl 3 5 dinitroaniline [extracellular space] + H+ [cytosol]

8. TNT nitroreductase 2 Hydroxylamino 4 6 dinitrotoluene
   H+ + 2 NADH + 2 4 6 Trinitrotoluene => 2 Hydroxylamino 4 6 dinitrotoluene + H2O + 2 NAD+  (cytosol)
   Genes: k141_67_92

9. TNT nitroreductase Meisenheimer monohydride complex forming
   H+ + NADPH + 2 2 4 6 Trinitrotoluene => NADP+ + 2 2 4 6 Trinitrotoluene Meisenheimer monohydride complex  (cytosol)

10. TNT nitroreductase Meisenheimer dihydride complex forming
   H+ + NADPH + 2 2 4 6 Trinitrotoluene Meisenheimer monohydride complex => NADP+ + 2 2 4 6 trinitrotoluene Meisenheimer dihydride complex  (cytosol)